SRR9205537.asm1 (Gibbons-Lab/2021_microbiome_course_data): Transport, extracellular
Organism: an organism or community that the file does not name
34 reactions and 20 genes.
The model file names no subsystems; reactions are grouped by the subsystem or pathway that their identifiers have in BiGG, VMH, KEGG or MetaCyc, so a group may be only a fragment of its pathway.

reaction | equation | compartment | EC | gene rule | PMID
Acetaldehyde reversible transport | Acetaldehyde [extracellular space] ⇌ Acetaldehyde [cytosol] | several | - | none (spontaneous) | -
Transport of N-Acetyl-L-Glutamate, Diffusion | N-Acetyl-L-glutamate [cytosol] ⇌ N-Acetyl-L-glutamate [extracellular space] | several | - | - | -
N-acetyl-D-mannosamine transport via PTS | N-Acetyl-D-mannosamine [extracellular space] + Phosphoenolpyruvate [cytosol] → N-Acetyl-D-mannosamine 6-phosphate [cytosol] + Pyruvate [cytosol] | several | - | k141_50_62 | -
2 oxoglutarate reversible transport via symport | 2-Oxoglutarate [extracellular space] + H+ [extracellular space] → 2-Oxoglutarate [cytosol] + H+ [cytosol] | several | - | k141_32_203 | -
L alanine reversible transport via proton symport | L-Alanine [extracellular space] + H+ [extracellular space] → L-Alanine [cytosol] + H+ [cytosol] | several | - | k141_8_153 | -
Alanine-Sodium symporter | L-Alanine [extracellular space] + Sodium [extracellular space] → L-Alanine [cytosol] + Sodium [cytosol] | several | - | k141_8_153 or k141_8_234 | -
L-asparagine transport in via sodium symport | L-Asparagine [extracellular space] + Sodium [extracellular space] → L-Asparagine [cytosol] + Sodium [cytosol] | several | - | k141_8_234 | -
Benzoate transport (diffusion) | Benzoate [extracellular space] ⇌ Benzoate [cytosol] | several | - | none (spontaneous) | -
CAATPS | ATP [cytosol] + 2 Calcium [cytosol] + H2O [cytosol] → ADP [cytosol] + 2 Calcium [extracellular space] + H+ [extracellular space] + Phosphate [cytosol] | several | - | k141_5_214 | -
CO2 transporter via diffusion | CO2 [extracellular space] ⇌ CO2 [cytosol] | several | - | k141_32_77 (can also be spontaneous) | -
Iron  II  transport | Fe2+ [extracellular space] → Fe2+ [cytosol] | several | - | k141_25_105 or k141_39_20 or k141_50_44 or k141_53_257 | -
Formate transport via diffusion | Formate [cytosol] → Formate [extracellular space] | several | - | k141_49_169 | -
Glycoaldehydye reversible transport | Glycolaldehyde [extracellular space] ⇌ Glycolaldehyde [cytosol] | several | - | - | -
Glyceraldehyde facilitated diffusion | D-Glyceraldehyde [extracellular space] ⇌ D-Glyceraldehyde [cytosol] | several | - | k141_32_77 | -
Glycerol transport via channel | Glycerol [cytosol] ⇌ Glycerol [extracellular space] | several | - | k141_32_77 | -
Glycine reversible transport via proton symport | Glycine [extracellular space] + H+ [extracellular space] → Glycine [cytosol] + H+ [cytosol] | several | - | k141_8_153 | -
Glycine transport via sodium symport | Glycine [extracellular space] + Sodium [extracellular space] → Glycine [cytosol] + Sodium [cytosol] | several | - | k141_8_153 or k141_8_234 | -
Guanine transport | Guanine [extracellular space] ⇌ Guanine [cytosol] | several | - | k141_32_33 | -
H2O transport via diffusion | H2O [extracellular space] ⇌ H2O [cytosol] | several | - | k141_32_77 (can also be spontaneous) | -
Lactose transport via proton symport | H+ [extracellular space] + Lactose [extracellular space] → H+ [cytosol] + Lactose [cytosol] | several | - | - | -
D mannose transport in via proton symport | H+ [extracellular space] + D-Mannose [extracellular space] → H+ [cytosol] + D-Mannose [cytosol] | several | - | k141_40_19 or k141_8_125 | -
Sodium proton antiporter  HNA is 11 | H+ [extracellular space] + Sodium [cytosol] → H+ [cytosol] + Sodium [extracellular space] | several | - | k141_37_244 or k141_5_143 or k141_5_180 or k141_65_65 | -
Nicotinamide acid uptake | Nicotinamide [extracellular space] ⇌ Nicotinamide [cytosol] | several | - | - | -
Ammonia reversible transport | Ammonium [extracellular space] ⇌ Ammonium [cytosol] | several | - | k141_32_77 | -
NO transport (diffusion) | Nitric oxide [extracellular space] ⇌ Nitric oxide [cytosol] | several | - | - | -
Octadecenoate  n C181  transport in via uniport | Octadecenoate (n-C18:1) [extracellular space] ⇌ Octadecenoate (n-C18:1) [cytosol] | several | - | - | -
Phenylacetaldehyde transport  extracellular | Phenylacetaldehyde [cytosol] ⇌ Phenylacetaldehyde [extracellular space] | several | - | - | -
Heme transport | Protoheme [extracellular space] ⇌ Protoheme [cytosol] | several | - | - | -
Phosphate reversible transport via symport | H+ [extracellular space] + Phosphate [extracellular space] → H+ [cytosol] + Phosphate [cytosol] | several | - | k141_8_158 | -
D-ribose transport via diffusion | D-Ribose [extracellular space] ⇌ D-Ribose [cytosol] | several | - | - | -
Spermidine transport in via proton antiport | H+ [extracellular space] + Spermidine [cytosol] → H+ [cytosol] + Spermidine [extracellular space] | several | - | k141_35_15 | -
Thymine reversible transport via facilated diffusion | Thymine [extracellular space] ⇌ Thymine [cytosol] | several | - | k141_32_33 | -
Uracil transport via facilated diffusion | Uracil [extracellular space] ⇌ Uracil [cytosol] | several | - | k141_32_33 | -
Urea transport via facilitate diffusion | Urea [extracellular space] ⇌ Urea [cytosol] | several | - | - | -

Genes: k141_50_62, k141_32_203, k141_8_153, k141_8_234, k141_5_214, k141_32_77, k141_25_105, k141_39_20, k141_50_44, k141_53_257, k141_49_169, k141_32_33, k141_40_19, k141_8_125, k141_37_244, k141_5_143, k141_5_180, k141_65_65, k141_8_158, k141_35_15